glycogen degradation II in an organism or community that the file does not name
Subsystem of output_pathwaytools_ec042 (PaulineGHG/aucomana), a genome-scale metabolic model of an organism or community that the file does not name. It holds 5 reactions and 5 genes.

1. Glucokinase (GLUCOKIN-RXN)
   D-glucopyranose + ATP -> D-glucopyranose 6-phosphate + ADP + H+  (cytosol)
   Genes: EC042_2607

2. phosphoglucomutase (PHOSPHOGLUCMUT-RXN)
   α-D-glucopyranose 1-phosphate <-> D-glucopyranose 6-phosphate  (cytosol)
   Genes: EC042_0716

3. maltodextrin phosphorylase (GLYCOPHOSPHORYL-RXN)
   a glycogen + phosphate -> an α-limit dextrin + α-D-glucopyranose 1-phosphate  (cytosol)
   Genes: (EC042_3695) or (EC042_3678)

4. 4-alpha-glucanotransferase (RXN-19947)
   an α-limit dextrin -> a debranched α-limit dextrin  (cytosol)
   Genes: EC042_3677

5. maltodextrin phosphorylase (RXN-9025)
   a debranched α-limit dextrin + phosphate -> α-D-glucopyranose 1-phosphate  (cytosol)
   Genes: (EC042_3695) or (EC042_3678)